Fatty Acid Degradation in Fructilactobacillus sanfranciscensis
Subsystem of Lactobacillus sanfranciscensis DSM 20451 (Tjmoutinho/Lactobacillus), a genome-scale metabolic model of Fructilactobacillus sanfranciscensis. It holds 3 reactions and 4 genes.
The model file names no subsystems; reactions are grouped by the subsystem or pathway that their identifiers have in BiGG, VMH, KEGG or MetaCyc, so a group may be only a fragment of its pathway.

1. (S)-3-Hydroxybutanoyl-CoA:NAD+ oxidoreductase, EC 1.1.1.211, 1.1.1.35
   NAD + (S)-3-Hydroxybutyryl-CoA <-> NADH + H+ + Acetoacetyl-CoA  (cytosol)
   Genes: 1423800_._3_._peg_._451 or 1423800_._3_._peg_._451

2. Acetyl-CoA:acetyl-CoA C-acetyltransferase, EC 2.3.1.9
   2 Acetyl-CoA <-> CoA + Acetoacetyl-CoA  (cytosol)
   Genes: 1423800_._3_._peg_._905 or 1423800_._3_._peg_._905

3. primary_alcohol:NAD+ oxidoreductase, EC 1.1.1.1, 1.1.1.71
   NAD + 1-Alcohol <-> NADH + H+ + RCHO  (cytosol)
   Genes: 1423800_._3_._peg_._366 or 1423800_._3_._peg_._392